Phosphotransferase system (PTS) - Haemophilus influenzae F3031 (nontypeable)
KEGG pathway hif02060
Organism: Haemophilus influenzae F3031 (nontypeable) (Prokaryotes > Bacteria > other Gammaproteobacteria > Haemophilus)
Projected from a reference pathway through KEGG orthologs, so not all of it need apply to this organism.
Class: Environmental Information Processing > Membrane transport

The phosphoenolpyruvate (PEP)-dependent phosphotransferase system (PTS) is a major mechanism used by bacteria for uptake of carbohydrates, particularly hexoses, hexitols, and disaccharides, where the source of energy is from PEP. The PTS consists of two general components, enzyme I (EI) and histidine phosphocarrier protein (HPr), and of membrane-bound sugar specific permeases (enzymes II). Each enzyme II (EII) complex consists of one or two hydrophobic integral membrane domains (domains C and D) and two hydrophilic domains (domains A and B). EII complexes may exist as distinct proteins or as a single multidomain protein. The PTS catalyzes the uptake of carbohydrates and their conversion into their respective phosphoesters during transport. There are four successive phosphoryl transfers in the PTS. Initial autophosphorylation of EI, using PEP as a substrate, is followed by transfer of the phosphoryl group from EI to HPr. EIIA catalyzes the self-phosphoryl transfer from HPr after which the phosphoryl group is transferred to histidine or cysteine residues of EIIB. The sugar is transported through the membrane-bound EIIC and is phosphorylated by the appropriate sugar-specific EIIB.

Interactions and regulation (reference wiring, genes placed by orthology)
- HIBPF_04740 [ptsI] activates HIBPF_04730 [ptsH] by phosphorylation.
- HIBPF_04730 [ptsH] activates HIBPF_04750 [crr] by phosphorylation.
- HIBPF_04750 [crr] is linked to D-Glucose 6-phosphate (relation type not given).
- HIBPF_04750 [crr] is linked to Maltose 6'-phosphate/D-Glucose 6-phosphate (relation type not given).
- HIBPF_04750 [crr] is linked to Arbutin 6-phosphate/Salicin 6-phosphate/6-Phospho-beta-D-glucosyl-(1,4)-D-glucose (relation type not given).
- HIBPF_04750 [crr] is linked to N-Acetylmuramic acid 6-phosphate (relation type not given).
- HIBPF_04750 [crr] is linked to alpha,alpha'-Trehalose 6-phosphate (relation type not given).
- HIBPF_04740 [ptsI] activates HIBPF_18820 [fruB]/HIBPF_04730 [ptsH] by phosphorylation.
- HIBPF_18820 [fruB]/HIBPF_04730 [ptsH] activates HIBPF_18840 [fruA] by phosphorylation.
- D-Glucose is linked to HIBPF_04750 [crr] (relation type not given).
- HIBPF_18830 [fruK] is linked to beta-D-Fructose 1,6-bisphosphate (relation type not given).
- Maltose/D-Glucose is linked to HIBPF_04750 [crr] (relation type not given).
- Arbutin/Salicin/Cellobiose is linked to HIBPF_04750 [crr] (relation type not given).
- Nitrogen is linked to HIBPF_11280 [ptsN] (relation type not given).
- alpha,alpha-Trehalose is linked to HIBPF_04750 [crr] (relation type not given).
- N-Acetylmuramate is linked to HIBPF_04750 [crr] (relation type not given).

Genes
- HIBPF_04740: Phosphoenolpyruvate-protein phosphotransferase [K08483; EC 2.7.3.9]
- HIBPF_04730: phosphocarrier protein HPr [K02784]
- HIBPF_04750: PTS system, glucose-specific IIA component [K02777; EC 2.7.1.-]
- HIBPF_18820: PTS system, fructose-specific IIA/FPr component [K11183; EC 2.7.1.202]
- HIBPF_18840: PTS system, fructose-specific IIBC component [K02770; EC 2.7.1.202]
- HIBPF_18830: fructose-1-phosphate kinase [K00882; EC 2.7.1.56]
- HIBPF_11280: sugar-specific enzyme IIA component of PTS [K02806; EC 2.7.1.-]
